SRR9206338.asm1 (Gibbons-Lab/2021_microbiome_course_data): Xylan Metabolism
Organism: an organism or community that the file does not name
4 reactions and 2 genes.
The model file names no subsystems; reactions are grouped by the subsystem or pathway that their identifiers have in BiGG, VMH, KEGG or MetaCyc, so a group may be only a fragment of its pathway.

1. Alpha-glucuronidase, de-branching xylan (GLCURS1)
   H2O + Xylan (4 backbone units, 1 glcur side chain) ⇌ D-Glucuronate + Xylotetraose  (cytosol)

2. Exo-xylosidase (XYLOS1)
   3 H2O + Xylotetraose ⇌ 4 D-Xylose  (cytosol)
   Genes: k141_18_109 or k141_72_68

3. Exo-xylosidase (XYLOS2)
   2 H2O + Xylotriose ⇌ 3 D-Xylose  (cytosol)
   Genes: k141_18_109 or k141_72_68

4. Exo-xylosidase (XYLOS3)
   H2O + Xylobiose ⇌ 2 D-Xylose  (cytosol)
   Genes: k141_18_109 or k141_72_68

Genes: k141_18_109, k141_72_68